# Biosynthesis of secondary metabolites - Helicobacter pylori 2017 (part 2 of 2)
KEGG pathway hpq01110
Organism: Helicobacter pylori 2017 (Prokaryotes > Bacteria > Campylobacterota > Helicobacter)
Derived from the reference map by orthology, which does not show that the pathway is active here.
Only part of this genome's gene assignments is listed here.

Further reactions
* trans,trans-Farnesyl diphosphate <=> di-trans,poly-cis-Undecaprenyl diphosphate. trans,trans-Farnesyl diphosphate + 8 Isopentenyl diphosphate <=> di-trans,poly-cis-Undecaprenyl diphosphate + 8 Diphosphate (R06447, EC 2.5.1.31). Catalysed by undecaprenyl diphosphate synthase: hp2017_1175.
* trans,trans-Farnesyl diphosphate <=> all-trans-Octaprenyl diphosphate. trans,trans-Farnesyl diphosphate + 5 Isopentenyl diphosphate <=> all-trans-Octaprenyl diphosphate + 5 Diphosphate (R09248, EC 2.5.1.90). Catalysed by octaprenyl-diphosphate synthase: ispB (hp2017_0247).
* Acyl-carrier protein + Malonyl-CoA <=> Malonyl-[acyl-carrier protein]. Malonyl-CoA + Acyl-carrier protein <=> CoA + Malonyl-[acyl-carrier protein] (R01626, EC 2.3.1.39). Catalysed by [acyl-carrier-protein] S-malonyltransferase: fabD (hp2017_0096).
* Acetyl-CoA <=> Malonyl-CoA. ATP + Acetyl-CoA + HCO3- <=> ADP + Orthophosphate + Malonyl-CoA (R00742, EC 6.4.1.2). Catalysed by acetyl-CoA carboxylase, biotin carboxylase subunit: accC (hp2017_1037); acetyl-CoA carboxylase carboxyl transferase subunit alpha: accA (hp2017_0541); acetyl-CoA carboxylase carboxyl transferase subunit beta: accD (hp2017_0934); acetyl-CoA carboxylase biotin carboxyl carrier protein: accB (hp2017_1036).
* Malonyl-CoA <=> Dodecanoyl-[acyl-carrier protein]. Malonyl-CoA + Acetyl-CoA <=> Dodecanoyl-[acyl-carrier protein] (R11671). Catalysed by 3-oxoacyl-[acyl-carrier protein] reductase: fabG (hp2017_0544); enoyl-[acyl-carrier protein] reductase I: fabI (hp2017_0199); [acyl-carrier-protein] S-malonyltransferase: fabD.
* L-Aspartate <=> Oxaloacetate. L-Aspartate + 2-Oxoglutarate <=> Oxaloacetate + L-Glutamate (R00355, EC 2.6.1.1). Catalysed by aspartate aminotransferase: hp2017_0660.
* Pyruvate <=> Phosphoenolpyruvate. ATP + Pyruvate + H2O <=> AMP + Phosphoenolpyruvate + Orthophosphate (R00199, EC 2.7.9.2). Catalysed by pyruvate, water dikinase: ppsA (hp2017_0126).
* Pyruvate <=> Acetyl-CoA. 2 Reduced ferredoxin + Acetyl-CoA + CO2 + 2 H+ <=> 2 Oxidized ferredoxin + Pyruvate + CoA (R01196, EC 1.2.7.11). Catalysed by 2-oxoglutarate/2-oxoacid ferredoxin oxidoreductase subunit alpha: oorA (hp2017_0577); 2-oxoglutarate/2-oxoacid ferredoxin oxidoreductase subunit beta: oorB (hp2017_0578).
* 4-Coumarate <=> 4-Hydroxystyrene. 4-Coumarate <=> 4-Hydroxystyrene + CO2 (R02952, EC 4.1.1.102). Catalysed by flavin prenyltransferase: ubiX.
* L-Tyrosine <=> 3-(4-Hydroxyphenyl)pyruvate. L-Tyrosine + 2-Oxoglutarate <=> 3-(4-Hydroxyphenyl)pyruvate + L-Glutamate (R00734, EC 2.6.1.1). Catalysed by aspartate aminotransferase: hp2017_0660.
* Dimethylallyl diphosphate <=> tRNA containing 6-isopentenyladenosine. Dimethylallyl diphosphate + tRNA adenine <=> Diphosphate + tRNA containing 6-isopentenyladenosine (R01122, EC 2.5.1.75). Catalysed by tRNA dimethylallyltransferase: miaB (hp2017_1352).
* Dimethylallyl diphosphate <=> 1-Hydroxy-2-methyl-2-butenyl 4-diphosphate. Dimethylallyl diphosphate + 2 Oxidized ferredoxin + H2O <=> 1-Hydroxy-2-methyl-2-butenyl 4-diphosphate + 2 Reduced ferredoxin + 2 H+ (R08210, EC 1.17.7.4). Catalysed by 4-hydroxy-3-methylbut-2-en-1-yl diphosphate reductase: ispH.
* Chorismate <=> 3-[(1-Carboxyvinyl)oxy]benzoate. Chorismate <=> 3-[(1-Carboxyvinyl)oxy]benzoate + H2O (R10666, EC 4.2.1.151). Catalysed by chorismate dehydratase: hp2017_0761.
* 3-[(1-Carboxyvinyl)oxy]benzoate <=> 6-Amino-6-deoxyfutalosine. S-Adenosyl-L-methionine + 3-[(1-Carboxyvinyl)oxy]benzoate + H2O <=> 6-Amino-6-deoxyfutalosine + L-Methionine + HCO3- (R10667, EC 2.5.1.120). Catalysed by aminodeoxyfutalosine synthase: hp2017_0644.
* 6-Amino-6-deoxyfutalosine <=> Dehypoxanthine futalosine. 6-Amino-6-deoxyfutalosine + H2O <=> Dehypoxanthine futalosine + Adenine (R10668, EC 3.2.2.30). Catalysed by adenosylhomocysteine/aminodeoxyfutalosine nucleosidase: hp2017_0095.
* Dehypoxanthine futalosine <=> Cyclic dehypoxanthine futalosine. Dehypoxanthine futalosine + S-Adenosyl-L-methionine <=> Cyclic dehypoxanthine futalosine + 5'-Deoxyadenosine + L-Methionine (R08588, EC 1.21.98.1). Catalysed by cyclic dehypoxanthinyl futalosine synthase: hp2017_0646.
* Cyclic dehypoxanthine futalosine <=> 1,4-Dihydroxy-6-naphthoate. Cyclic dehypoxanthine futalosine <=> 1,4-Dihydroxy-6-naphthoate + Glycerone (R08589, EC 4.1.99.29). Catalysed by 5,8-dihydroxy-2-naphthoate synthase: hp2017_0157.
* 6-Amino-6-deoxyfutalosine <=> Futalosine. 6-Amino-6-deoxyfutalosine + H2O <=> Futalosine + Ammonia (R10695, EC 3.5.4.40). Catalysed by aminodeoxyfutalosine deaminase: hp2017_0274.
* 2-Oxoglutarate <=> Succinyl-CoA. 2 Reduced ferredoxin + Succinyl-CoA + CO2 + 2 H+ <=> 2 Oxidized ferredoxin + 2-Oxoglutarate + CoA (R01197, EC 1.2.7.11, 1.2.7.3). Catalysed by 2-oxoglutarate/2-oxoacid ferredoxin oxidoreductase subunit alpha: oorA; 2-oxoglutarate/2-oxoacid ferredoxin oxidoreductase subunit beta: oorB; 2-oxoglutarate ferredoxin oxidoreductase subunit delta: oorD (hp2017_0576); 2-oxoglutarate ferredoxin oxidoreductase subunit gamma: oorC (hp2017_0579).
* Uroporphyrinogen I <=> Coproporphyrinogen I. Uroporphyrinogen I <=> Coproporphyrinogen I + 4 CO2 (R04972, EC 4.1.1.37). Catalysed by uroporphyrinogen decarboxylase: hemE.
* Heme <=> Biliverdin-IX-delta. Heme + 3 Reduced acceptor + 3 Oxygen <=> Biliverdin-IX-delta + CO + Fe2+ + 3 Acceptor + 3 H2O (R11816, EC 1.14.99.58). Catalysed by heme oxygenase (biliverdin-IX-beta and delta-forming): hp2017_0325.
* 3-Phospho-D-glycerate <=> 3-Phospho-D-glyceroyl phosphate. ATP + 3-Phospho-D-glycerate <=> ADP + 3-Phospho-D-glyceroyl phosphate (R01512, EC 2.7.2.3). Catalysed by phosphoglycerate kinase: pgk (hp2017_1305).
* 3-Phospho-D-glycerate <=> 3-Phosphonooxypyruvate. 3-Phospho-D-glycerate + NAD+ <=> 3-Phosphonooxypyruvate + NADH + H+ (R01513, EC 1.1.1.95). Catalysed by D-3-phosphoglycerate dehydrogenase / 2-oxoglutarate reductase: serA (hp2017_1009).
* L-Serine <=> Pyruvate. L-Serine <=> Pyruvate + Ammonia (R00220, EC 4.3.1.17). Catalysed by L-serine dehydratase: sdaB (hp2017_0137).
* L-Serine <=> O-Phospho-L-serine. O-Phospho-L-serine + H2O <=> L-Serine + Orthophosphate (R00582, EC 3.1.3.3). Catalysed by phosphoserine phosphatase: serB (hp2017_0642).
* L-Cystathionine <=> L-Homocysteine. L-Cystathionine + H2O <=> L-Homocysteine + Ammonia + Pyruvate (R01286, EC 4.4.1.13). Catalysed by cysteine-S-conjugate beta-lyase: metB (hp2017_0112).
* 2-Oxo-5-methylthiopentanoic acid <=> Homomethionine. 2-Oxo-5-methylthiopentanoic acid + L-Amino acid <=> Homomethionine + 2-Oxo acid (R08622, EC 2.6.1.-). Catalysed by branched-chain amino acid aminotransferase: ilvE.
* 2-Phospho-D-glycerate <=> Phosphoenolpyruvate. 2-Phospho-D-glycerate <=> Phosphoenolpyruvate + H2O (R00658, EC 4.2.1.11). Catalysed by enolase 1/2/3: eno (hp2017_0159).
* 2-Phospho-D-glycerate <=> 3-Phospho-D-glycerate (R01518, EC 5.4.2.12). Catalysed by 2,3-bisphosphoglycerate-independent phosphoglycerate mutase: pgm (hp2017_0954).
* Ammonia <=> L-Glutamine. L-Glutamine + H2O <=> L-Glutamate + Ammonia (R00256, EC 6.3.5.5). Catalysed by carbamoyl-phosphate synthase large subunit: hp2017_0902; carbamoyl-phosphate synthase small subunit: hp2017_1193.
* L-Proline <=> (S)-1-Pyrroline-5-carboxylate. L-Proline + NAD+ <=> (S)-1-Pyrroline-5-carboxylate + NADH + H+ (R01248, EC 1.5.1.2). Catalysed by pyrroline-5-carboxylate reductase: proC (hp2017_1112).
* L-Proline <=> (S)-1-Pyrroline-5-carboxylate. L-Proline + NADP+ <=> (S)-1-Pyrroline-5-carboxylate + NADPH + H+ (R01251, EC 1.5.1.2). Catalysed by pyrroline-5-carboxylate reductase: proC.
* L-Proline <=> (S)-1-Pyrroline-5-carboxylate. L-Proline + Quinone <=> (S)-1-Pyrroline-5-carboxylate + Hydroquinone (R01253, EC 1.5.5.2). Catalysed by RHH-type transcriptional regulator, proline utilization regulon repressor / proline dehydrogenase / delta 1-pyrroline-5-carboxylate dehydrogenase: hp2017_0057.
* Phosphatidate <=> CDP-diacylglycerol. CDP-diacylglycerol + H2O <=> CMP + Phosphatidate (R01797, EC 3.6.1.26). Catalysed by CDP-diacylglycerol pyrophosphatase: cdh (hp2017_0850).
* CDP-diacylglycerol <=> Phosphatidylserine. CDP-diacylglycerol + L-Serine <=> CMP + Phosphatidylserine (R01800, EC 2.7.8.8). Catalysed by CDP-diacylglycerol---serine O-phosphatidyltransferase: pssA (hp2017_0381).
* Phosphatidylserine <=> Phosphatidylethanolamine. Phosphatidylserine <=> Phosphatidylethanolamine + CO2 (R02055, EC 4.1.1.65). Catalysed by phosphatidylserine decarboxylase: hp2017_1318.
* Phosphatidate <=> CDP-diacylglycerol. CTP + Phosphatidate <=> Diphosphate + CDP-diacylglycerol (R01799, EC 2.7.7.41). Catalysed by phosphatidate cytidylyltransferase: cdsA (hp2017_0220).
* Phosphatidate <=> 1-Acyl-sn-glycerol 3-phosphate. Phosphatidate + CoA <=> 1-Acyl-sn-glycerol 3-phosphate + Acyl-CoA (R02241, EC 2.3.1.51). Catalysed by 1-acyl-sn-glycerol-3-phosphate acyltransferase: plsC (hp2017_1308).
* 1,2-Diacyl-sn-glycerol <=> Phosphatidate. ATP + 1,2-Diacyl-sn-glycerol <=> ADP + Phosphatidate (R02240, EC 2.7.1.107). Catalysed by diacylglycerol kinase (ATP): dgkA (hp2017_0686).
* Phosphatidylcholine <=> (9Z,12Z,15Z)-Octadecatrienoic acid. Phosphatidylcholine + H2O <=> 1-Acyl-sn-glycero-3-phosphocholine + (9Z,12Z,15Z)-Octadecatrienoic acid (R07859, EC 3.1.1.4). Catalysed by phospholipase A1/A2: hp2017_0478.
* Phosphatidylcholine <=> (9Z,12Z,15Z)-Octadecatrienoic acid. Phosphatidylcholine + H2O <=> 2-Acyl-sn-glycero-3-phosphocholine + (9Z,12Z,15Z)-Octadecatrienoic acid (R07860, EC 3.1.1.32). Catalysed by phospholipase A1/A2: hp2017_0478.
* ADP <=> ATP. ATP + NDP <=> ADP + Nucleoside triphosphate (R00331, EC 2.7.4.6). Catalysed by nucleoside-diphosphate kinase: ndk (hp2017_0202).
* S-Adenosylmethioninamine + Putrescine <=> Spermidine. S-Adenosylmethioninamine + Putrescine <=> 5'-Methylthioadenosine + Spermidine (R01920, EC 2.5.1.16). Catalysed by spermidine synthase: speE (hp2017_0815).
* sn-Glycerol 3-phosphate <=> Glycerone phosphate. sn-Glycerol 3-phosphate + NAD+ <=> Glycerone phosphate + NADH + H+ (R00842, EC 1.1.1.94). Catalysed by glycerol-3-phosphate dehydrogenase (NAD(P)+): gspA (hp2017_0945).
* sn-Glycerol 3-phosphate <=> Glycerone phosphate. sn-Glycerol 3-phosphate + NADP+ <=> Glycerone phosphate + NADPH + H+ (R00844, EC 1.1.1.94). Catalysed by glycerol-3-phosphate dehydrogenase (NAD(P)+): gspA.
* sn-Glycerol 3-phosphate <=> 1-Acyl-sn-glycerol 3-phosphate. Acyl phosphate + sn-Glycerol 3-phosphate <=> 1-Acyl-sn-glycerol 3-phosphate + Orthophosphate (R12241, EC 2.3.1.275). Catalysed by acyl phosphate:glycerol-3-phosphate acyltransferase: plsY (hp2017_1444).
* D-Ribulose 5-phosphate <=> D-Xylulose 5-phosphate (R01529, EC 5.1.3.1). Catalysed by ribulose-phosphate 3-epimerase: rpe (hp2017_1482).
* 2-Polyprenyl-6-methoxy-1,4-benzoquinone <=> 2-Polyprenyl-3-methyl-6-methoxy-1,4-benzoquinone. 2-Polyprenyl-6-methoxy-1,4-benzoquinone + S-Adenosyl-L-methionine <=> 2-Polyprenyl-3-methyl-6-methoxy-1,4-benzoquinone + S-Adenosyl-L-homocysteine (R08774). Catalysed by demethylmenaquinone methyltransferase / 2-methoxy-6-polyprenyl-1,4-benzoquinol methylase: ubiE.
* D-Fructose 1,6-bisphosphate <=> Glycerone phosphate + D-Glyceraldehyde 3-phosphate (R01068, EC 4.1.2.13). Catalysed by fructose-bisphosphate aldolase, class II: fba (hp2017_0180).
* D-Glyceraldehyde 3-phosphate <=> Glycerone phosphate (R01015, EC 5.3.1.1). Catalysed by triosephosphate isomerase (TIM): tpiA (hp2017_0198).
* D-Glyceraldehyde 3-phosphate <=> 3-Phospho-D-glyceroyl phosphate. D-Glyceraldehyde 3-phosphate + Orthophosphate + NAD+ <=> 3-Phospho-D-glyceroyl phosphate + NADH + H+ (R01061, EC 1.2.1.12). Catalysed by glyceraldehyde 3-phosphate dehydrogenase (phosphorylating): hp2017_0904, hp2017_1306.
* D-Glyceraldehyde 3-phosphate + D-Fructose 6-phosphate <=> D-Erythrose 4-phosphate + D-Xylulose 5-phosphate. D-Fructose 6-phosphate + D-Glyceraldehyde 3-phosphate <=> D-Erythrose 4-phosphate + D-Xylulose 5-phosphate (R01067, EC 2.2.1.1). Catalysed by transketolase: tktA (hp2017_0363).
* D-Glyceraldehyde 3-phosphate + Sedoheptulose 7-phosphate <=> D-Xylulose 5-phosphate + D-Ribose 5-phosphate. Sedoheptulose 7-phosphate + D-Glyceraldehyde 3-phosphate <=> D-Ribose 5-phosphate + D-Xylulose 5-phosphate (R01641, EC 2.2.1.1). Catalysed by transketolase: tktA.
* D-Ribose 5-phosphate <=> 5-Phospho-alpha-D-ribose 1-diphosphate. ATP + D-Ribose 5-phosphate <=> AMP + 5-Phospho-alpha-D-ribose 1-diphosphate (R01049, EC 2.7.6.1). Catalysed by ribose-phosphate pyrophosphokinase: prsA (hp2017_0724).
* D-Ribose 5-phosphate <=> D-Ribulose 5-phosphate (R01056, EC 5.3.1.6). Catalysed by ribose 5-phosphate isomerase B: rpi (hp2017_0561).
* D-Glyceraldehyde 3-phosphate + Sedoheptulose 7-phosphate <=> D-Erythrose 4-phosphate + D-Fructose 6-phosphate. Sedoheptulose 7-phosphate + D-Glyceraldehyde 3-phosphate <=> D-Erythrose 4-phosphate + D-Fructose 6-phosphate (R08575, EC 2.2.1.2). Catalysed by transaldolase: tal (hp2017_1429).
* D-Fructose 6-phosphate <=> D-Fructose 1,6-bisphosphate. D-Fructose 1,6-bisphosphate + H2O <=> D-Fructose 6-phosphate + Orthophosphate (R00762, EC 3.1.3.11). Catalysed by fructose-1,6-bisphosphatase I: fbp (hp2017_1483).
* Indole <=> L-Tryptophan. L-Serine + Indole <=> L-Tryptophan + H2O (R00674, EC 4.2.1.20). Catalysed by tryptophan synthase alpha chain: trpA; tryptophan synthase beta chain: trpB.
* L-Arginine <=> Urea + L-Ornithine. L-Arginine + H2O <=> L-Ornithine + Urea (R00551, EC 3.5.3.1). Catalysed by arginase: rocF (hp2017_1469).
* L-Arginine <=> Agmatine. L-Arginine <=> Agmatine + CO2 (R00566, EC 4.1.1.19). Catalysed by arginine decarboxylase: speA (hp2017_0985).
* Agmatine <=> N-Carbamoylputrescine. Agmatine + H2O <=> N-Carbamoylputrescine + Ammonia (R01416, EC 3.5.3.12). Catalysed by agmatine deiminase: hp2017_0051.
* Agmatine <=> N1-[(S)-3-amino-3-carboxypropyl]agmatine. N1-[(S)-3-amino-3-carboxypropyl]agmatine + NADP+ + H2O <=> Agmatine + L-Aspartate 4-semialdehyde + NADPH + H+ (R13291, EC 1.5.1.55). Catalysed by carboxyaminopropylagmatine dehydrogenase: hp2017_1442.
* N1-[(S)-3-amino-3-carboxypropyl]agmatine <=> N1-(3-Aminopropyl)agmatine. N1-[(S)-3-amino-3-carboxypropyl]agmatine <=> N1-(3-Aminopropyl)agmatine + CO2 (R13284, EC 4.1.1.127). Catalysed by carboxyaminopropylagmatine decarboxylase: nspC (hp2017_0022).
* Prephenate <=> 3-(4-Hydroxyphenyl)pyruvate. Prephenate + NAD+ <=> 3-(4-Hydroxyphenyl)pyruvate + CO2 + NADH + H+ (R01728, EC 1.3.1.12). Catalysed by prephenate dehydrogenase: hp2017_1340.
* Isocitrate <=> Oxalosuccinate. Isocitrate + NADP+ <=> Oxalosuccinate + NADPH + H+ (R01899, EC 1.1.1.42). Catalysed by isocitrate dehydrogenase: icd (hp2017_0028).
* Oxalosuccinate <=> 2-Oxoglutarate. Oxalosuccinate <=> 2-Oxoglutarate + CO2 (R00268, EC 1.1.1.42). Catalysed by isocitrate dehydrogenase: icd.
* (S)-Malate <=> Oxaloacetate. (S)-Malate + Quinone <=> Oxaloacetate + Hydroquinone (R00361, EC 1.1.5.4). Catalysed by malate dehydrogenase (quinone): hp2017_0092.
* (S)-Malate <=> Fumarate. (S)-Malate <=> Fumarate + H2O (R01082, EC 4.2.1.2). Catalysed by fumarate hydratase, class II: fumC (hp2017_1284).
* D-Glucose 1-phosphate <=> alpha-D-Glucose 6-phosphate (R00959, EC 5.4.2.2). Catalysed by phosphomannomutase / phosphoglucomutase: hp2017_1233.
* alpha-D-Glucose 6-phosphate <=> beta-D-Glucose 6-phosphate (R02739, EC 5.3.1.9). Catalysed by glucose-6-phosphate isomerase: pgi (hp2017_1120).
* beta-D-Glucose 6-phosphate <=> D-Glucono-1,5-lactone 6-phosphate. beta-D-Glucose 6-phosphate + NADP+ <=> D-Glucono-1,5-lactone 6-phosphate + NADPH + H+ (R02736, EC 1.1.1.363, 1.1.1.49). Catalysed by glucose-6-phosphate 1-dehydrogenase: hp2017_1052.
* D-Glucono-1,5-lactone 6-phosphate <=> 6-Phospho-D-gluconate. D-Glucono-1,5-lactone 6-phosphate + H2O <=> 6-Phospho-D-gluconate (R02035, EC 3.1.1.31). Catalysed by 6-phosphogluconolactonase: hp2017_1053.
* beta-D-Glucose 6-phosphate <=> D-Glucono-1,5-lactone 6-phosphate. beta-D-Glucose 6-phosphate + NAD+ <=> D-Glucono-1,5-lactone 6-phosphate + NADH + H+ (R10907, EC 1.1.1.363). Catalysed by glucose-6-phosphate 1-dehydrogenase: hp2017_1052.
* alpha-D-Glucose 6-phosphate <=> beta-D-Fructose 6-phosphate (R02740, EC 5.3.1.9). Catalysed by glucose-6-phosphate isomerase: pgi.
* alpha-D-Glucose 6-phosphate <=> D-Fructose 6-phosphate (R13199, EC 5.3.1.9). Catalysed by glucose-6-phosphate isomerase: pgi.
* D-Glucose 1-phosphate <=> D-Glucose 6-phosphate (R08639, EC 5.4.2.2). Catalysed by phosphomannomutase / phosphoglucomutase: hp2017_1233.
* D-Glucose 6-phosphate <=> D-Glucose. ATP + D-Glucose <=> ADP + D-Glucose 6-phosphate (R00299, EC 2.7.1.2). Catalysed by glucokinase: glk (hp2017_1054).
* D-Glucose 6-phosphate <=> D-Fructose 6-phosphate (R00771, EC 5.3.1.9). Catalysed by glucose-6-phosphate isomerase: pgi.
* Succinate <=> Fumarate. Quinone + Succinate <=> Hydroquinone + Fumarate (R02164, EC 1.3.5.1). Catalysed by succinate dehydrogenase flavoprotein subunit: frdA (hp2017_0196); succinate dehydrogenase iron-sulfur subunit: frdB (hp2017_0195); succinate dehydrogenase subunit C: frdC (hp2017_0197).
* Fe-coproporphyrin III <=> Coproporphyrin III. Fe-coproporphyrin III + 2 H+ <=> Coproporphyrin III + Fe2+ (R11329, EC 4.99.1.9). Catalysed by protoporphyrin/coproporphyrin ferrochelatase: hemH.
* Aminofructose 6-phosphate <=> Iminoerythrose 4-phosphate. Aminofructose 6-phosphate + D-Ribose 5-phosphate <=> Iminoerythrose 4-phosphate + Sedoheptulose 7-phosphate (R06590, EC 2.2.1.1). Catalysed by transketolase: tktA.
* AMP <=> ADP. ATP + AMP <=> 2 ADP (R00127, EC 2.7.4.3). Catalysed by adenylate kinase: adk (hp2017_0605).
* IMP <=> Xanthosine 5'-phosphate. IMP + NAD+ + H2O <=> Xanthosine 5'-phosphate + NADH + H+ (R01130, EC 1.1.1.205). Catalysed by IMP dehydrogenase: guaB (hp2017_0812).
* Xanthosine 5'-phosphate <=> Xanthine. Xanthosine 5'-phosphate + Diphosphate <=> Xanthine + 5-Phospho-alpha-D-ribose 1-diphosphate (R02142, EC 2.4.2.22). Catalysed by xanthine phosphoribosyltransferase: gpt (hp2017_0717).
* Xanthosine 5'-phosphate <=> Xanthosine. Xanthosine 5'-phosphate + H2O <=> Xanthosine + Orthophosphate (R02719, EC 3.1.3.5). Catalysed by 5'/3'-nucleotidase: surE (hp2017_0913).
* Xanthosine <=> Xanthine. Xanthosine + Orthophosphate <=> Xanthine + alpha-D-Ribose 1-phosphate (R02297, EC 2.4.2.1). Catalysed by purine-nucleoside phosphorylase: deoD (hp2017_1134).
* Ethanol <=> Acetaldehyde. Ethanol + NADP+ <=> Acetaldehyde + NADPH + H+ (R00746, EC 1.1.1.2). Catalysed by alcohol dehydrogenase (NADP+): hp2017_1055, hp2017_1471.
* L-Leucine <=> 4-Methyl-2-oxopentanoate. L-Leucine + 2-Oxoglutarate <=> 4-Methyl-2-oxopentanoate + L-Glutamate (R01090, EC 2.6.1.42). Catalysed by branched-chain amino acid aminotransferase: ilvE.
* beta-D-Glucose <=> beta-D-Glucose 6-phosphate. ATP + beta-D-Glucose <=> ADP + beta-D-Glucose 6-phosphate (R01600, EC 2.7.1.2). Catalysed by glucokinase: glk.
* Apo-[acyl-carrier protein] <=> Acyl-carrier protein. CoA + Apo-[acyl-carrier protein] <=> Adenosine 3',5'-bisphosphate + Acyl-carrier protein (R01625, EC 2.7.8.7). Catalysed by holo-[acyl-carrier protein] synthase: acpS (hp2017_0789).
* alpha-D-Glucose <=> alpha-D-Glucose 6-phosphate. ATP + alpha-D-Glucose <=> ADP + alpha-D-Glucose 6-phosphate (R01786, EC 2.7.1.2). Catalysed by glucokinase: glk.
* 5-Phosphoribosylamine <=> 5'-Phosphoribosylglycinamide. ATP + 5-Phosphoribosylamine + Glycine <=> ADP + Orthophosphate + 5'-Phosphoribosylglycinamide (R04144, EC 6.3.4.13). Catalysed by phosphoribosylamine---glycine ligase: hp2017_1173.
* 1-(5'-Phosphoribosyl)-5-amino-4-(N-succinocarboxamide)-imidazole <=> 1-(5'-Phosphoribosyl)-5-amino-4-imidazolecarboxamide. 1-(5'-Phosphoribosyl)-5-amino-4-(N-succinocarboxamide)-imidazole <=> Fumarate + 1-(5'-Phosphoribosyl)-5-amino-4-imidazolecarboxamide (R04559, EC 4.3.2.2). Catalysed by adenylosuccinate lyase: purB (hp2017_1064).
* 2-Octaprenyl-6-methoxy-1,4-benzoquinone <=> 2-Octaprenyl-3-methyl-6-methoxy-1,4-benzoquinone. 2-Octaprenyl-6-methoxy-1,4-benzoquinone + S-Adenosyl-L-methionine <=> 2-Octaprenyl-3-methyl-6-methoxy-1,4-benzoquinone + S-Adenosyl-L-homocysteine (R04990). Catalysed by demethylmenaquinone methyltransferase / 2-methoxy-6-polyprenyl-1,4-benzoquinol methylase: ubiE.
* UDP-glucose <=> D-Glucose 1-phosphate. UTP + D-Glucose 1-phosphate <=> Diphosphate + UDP-glucose (R00289, EC 2.7.7.9). Catalysed by UTP--glucose-1-phosphate uridylyltransferase: galU (hp2017_0636).

Other genes on the map
* plsX (hp2017_0205): putative glycerol-3-phosphate acyltransferase [K03621; EC 2.3.1.274]
* hp2017_0738: N-carbamoylputrescine amidase [K12251; EC 3.5.1.53]

Modules complete in this genome
* Cysteine biosynthesis, serine => cysteine (M00021)
* Shikimate pathway, phosphoenolpyruvate + erythrose-4P => chorismate (M00022)
* Tryptophan biosynthesis, chorismate => tryptophan (M00023)
* Threonine biosynthesis, aspartate => homoserine => threonine (M00018)
* Heme biosynthesis, plants and bacteria, glutamate => heme (M00121)

Related pathways
* Glycolysis / Gluconeogenesis; Citrate cycle (TCA cycle); Pentose phosphate pathway; Ubiquinone and other terpenoid-quinone biosynthesis; Arginine biosynthesis; Purine metabolism; Alanine, aspartate and glutamate metabolism; Glycine, serine and threonine metabolism; Monobactam biosynthesis; Cysteine and methionine metabolism; Valine, leucine and isoleucine degradation; Valine, leucine and isoleucine biosynthesis; Lysine biosynthesis; Tryptophan metabolism; Phenylalanine, tyrosine and tryptophan biosynthesis; Novobiocin biosynthesis; Cyanoamino acid metabolism; Starch and sucrose metabolism; Streptomycin biosynthesis; Glycerophospholipid metabolism; alpha-Linolenic acid metabolism; Glyoxylate and dicarboxylate metabolism; Butanoate metabolism; Riboflavin metabolism; Pantothenate and CoA biosynthesis; Porphyrin metabolism; Terpenoid backbone biosynthesis; Biosynthesis of various plant secondary metabolites
